Pathway: Quorum sensing - Geobacter sp. 60473
KEGG pathway gec02024
Organism: Geobacter sp. 60473 (Prokaryotes > Bacteria > Thermodesulfobacteriota > Geobacter)
Derived from the reference map by orthology, which does not show that the pathway is active here.
Only part of this genome's gene assignments is listed here.
Class: Cellular Processes > Cellular community - prokaryotes

Quorum sensing (QS) is a regulatory system that allows bacteria to share information about cell density and adjust gene expression accordingly. All QS bacteria produce and release chemical signal molecules called autoinducers (AIs) that increase in concentration as a function of cell density. The most commonly studied AIs belong to one of the following three categories: acylated homoserine lactones, also referred to as AI-1, used by Gram-negative bacteria; peptide signals, used by Gram-positive bacteria; and AI-2, used by both Gram-negative and Gram-positive bacteria. QS can be divided into at least 4 steps: production of AIs by the bacterial cell; release of AIs, either actively or passively, into the surrounding environment; recognition of AIs by specific receptors; and leading to changes in gene regulation once they exceed a threshold concentration. The processes controlled by QS include virulence, competence, conjugation, antibiotic production, motility, sporulation, and biofilm formation.

## Genes
* panP (GEO60473_11380): glutamate decarboxylase [K01580; EC 4.1.1.15]
* trpE (GEO60473_05840): anthranilate synthase component I [K01657; EC 4.1.3.27]
* secA (GEO60473_14960): preprotein translocase subunit SecA [K03070; EC 7.4.2.8]
* secE (GEO60473_22960): preprotein translocase subunit SecE [K03073]
* secY (GEO60473_22640): preprotein translocase subunit SecY [K03076]
* ffh (GEO60473_00960): signal recognition particle subunit SRP54 [K03106; EC 3.6.5.4]
* ftsY (GEO60473_17570): fused signal recognition particle receptor [K03110]
* yajC (GEO60473_03210): preprotein translocase subunit YajC [K03210]
* yidC (GEO60473_29040): YidC/Oxa1 family membrane protein insertase [K03217]
* hfq (GEO60473_14450): host factor-I protein [K03666]
* ribD (GEO60473_11180): diaminohydroxyphosphoribosylaminopyrimidine deaminase / 5-amino-6-(5-phosphoribosylamino)uracil reductase [K11752; EC 3.5.4.26, 1.1.1.193]
* vceC (GEO60473_03700): multidrug efflux MFS transporter outer membrane subunit VceC [K18139]
